allOutput (diCenzo-GC/Rhizobium_review_article): Valine, leucine and isoleucine biosynthesis
Organism: an organism or community that the file does not name
9 reactions and 6 genes.
The model file names no subsystems; reactions are grouped by the subsystem or pathway that their identifiers have in BiGG, VMH, KEGG or MetaCyc, so a group may be only a fragment of its pathway.

1. (S)-2-aceto-2-hydroxybutanoate reductoisomerase reaction 1, EC 1.1.1.86, 5.4.99.3
   2-Aceto-2-hydroxybutanoate ⇌ (R)-3-Hydroxy-3-methyl-2-oxopentanoate  (cytosol)
   Genes: smc04346
   Note: PROTEIN_ASSOCIATION:IlvC;KEGG_RID:R05069;PROTEIN_CLASS:1.1.1.86;SUPPORT_LEVEL:Experimental;REFERENCES:de las Nieves Peltzer et al 2008; This study;The evidence from this study includes both Tn-seq and independent mutagenesis and confirmation of auxotrophy.

2. (S)-2-aceto-2-hydroxybutanoate reductoisomerase reaction 2, EC 1.1.1.86
   NADP + 2,3-Dihydroxy-3-methylvalerate ⇌ NADPH + H+ + (R)-3-Hydroxy-3-methyl-2-oxopentanoate  (cytosol)
   Genes: smc04346
   Note: PROTEIN_ASSOCIATION:IlvC;KEGG_RID:R05068;PROTEIN_CLASS:1.1.1.86;SUPPORT_LEVEL:Experimental;REFERENCES:de las Nieves Peltzer et al 2008; This study;The evidence from this study includes both Tn-seq and independent mutagenesis and confirmation of auxotrophy.

3. (R)-2 3-dihydroxy-3-methylpentanoate dehydratase, EC 4.2.1.9
   2,3-Dihydroxy-3-methylvalerate → H2O + 3MOP  (cytosol)
   Genes: smc04045
   Note: PROTEIN_ASSOCIATION:IlvD2;KEGG_RID:R05070;PROTEIN_CLASS:4.2.1.9;SUPPORT_LEVEL:Experimental;REFERENCES:de las Nieves Peltzer et al 2008; This study

4. (R)-2 3-dihydroxy-3-methylbutanoate oxidoreductase, EC 1.1.1.86
   NADP + 2,3-Dihydroxy-isovalerate ⇌ NADPH + H+ + 2-Oxo-3-hydroxyisovalerate  (cytosol)
   Genes: smc04346
   Note: PROTEIN_ASSOCIATION:IlvC;KEGG_RID:R04440;PROTEIN_CLASS:1.1.1.86;SUPPORT_LEVEL:Experimental;REFERENCES:de las Nieves Peltzer et al 2008; This study;The evidence from this study includes both Tn-seq and independent mutagenesis and confirmation of auxotrophy.

5. 2-isopropylmalate synthase, EC 2.3.3.13, 4.1.3.12
   H2O + Acetyl-CoA + 3-Methyl-2-oxobutanoate → CoA + H+ + 2-Isopropylmalate  (cytosol)
   Genes: smc02717
   Note: PROTEIN_ASSOCIATION:LeuA1;KEGG_RID:R01213;PROTEIN_CLASS:4.1.3.12;SUPPORT_LEVEL:Experimental;REFERENCES:Sanjuán-Pinilla et al 2002; de las Nieves Peltzer et al 2008

6. 2-isopropylmalate isomerase, EC 4.2.1.33
   2-Isopropylmalate ⇌ H2O + 2-Isopropylmaleate  (cytosol)
   Genes: smc03795 and smc03823
   Note: PROTEIN_ASSOCIATION:(LeuD and LeuC);KEGG_RID:R03968;PROTEIN_CLASS:4.2.1.33;SUPPORT_LEVEL:Experimental;REFERENCES:de las Nieves Peltzer et al 2008; This study

7. 3-Isopropylmalate hydro-lyase, EC 4.2.1.33
   3-Isopropylmalate ⇌ H2O + 2-Isopropylmaleate  (cytosol)
   Genes: smc03823 and smc03795
   Note: PROTEIN_ASSOCIATION:(LeuC and LeuD);KEGG_RID:R04001;PROTEIN_CLASS:4.2.1.33;SUPPORT_LEVEL:Experimental;REFERENCES:de las Nieves Peltzer et al 2008; This study

8. 3-isopropylmalate dehydrogenase, EC 1.1.1.85
   NAD + 3-Isopropylmalate ⇌ NADH + H+ + 2-isopropyl-3-oxosuccinate  (cytosol)
   Genes: smc04405
   Note: PROTEIN_ASSOCIATION:LeuB;KEGG_RID:R04426;PROTEIN_CLASS:1.1.1.85;SUPPORT_LEVEL:Experimental;REFERENCES:de las Nieves Peltzer et al 2008; This study

9. 2-Oxo-4-methyl-3-carboxypentanoate decarboxylation
   H+ + 2-isopropyl-3-oxosuccinate → CO2 + 4MOP  (cytosol)
   Genes: none (spontaneous)
   Note: PROTEIN_ASSOCIATION:Spontaneous;KEGG_RID:R01652;PROTEIN_CLASS:;SUPPORT_LEVEL:;REFERENCES:

Genes: smc04346, smc04045, smc02717, smc03795, smc03823, smc04405